Starch and sucrose metabolism in Streptococcus equi subsp. zooepidemicus
Subsystem of KBase model GCF_000026605.1, a genome-scale metabolic model of Streptococcus equi subsp. zooepidemicus. It holds 7 reactions and 6 genes.
The model file names no subsystems; reactions are grouped by the subsystem or pathway that their identifiers have in BiGG, VMH, KEGG or MetaCyc, so a group may be only a fragment of its pathway.

1. ATP:alpha-D-glucose-1-phosphate adenylyltransferase (rxn00695_c0), EC 2.7.7.27
   ATP + Glucose-1-phosphate <=> PPi + ADPglucose  (cytosol)
   Genes: SZO_RS06130 and SZO_RS06135

2. cellobiose glucohydrolase (rxn00020_c0), EC 3.2.1.21
   H2O + CELB => 2 beta-D-Glucose  (cytosol)
   Genes: SZO_RS02545 and SZO_RS03680

3. beta-D-Glucose 1-phosphate 1,6-phosphomutase (rxn01967_c0), EC 5.4.2.6
   beta-D-Glucose 1-phosphate <=> beta-D-Glucose 6-phosphate  (cytosol)
   Genes: SZO_RS03625

4. Amylomaltase (maltotriose) (rxn08126_c0), EC 2.4.1.25, 2.4.1.8, 3.2.1.20
   Maltose + Amylotriose <=> D-Glucose + Maltotetraose  (cytosol)
   Genes: SZO_RS03810

5. Amylomaltase (maltotetraose) (rxn08127_c0), EC 2.4.1.25, 2.4.1.8, 3.2.1.20
   Maltose + Maltotetraose <=> D-Glucose + Maltopentaose  (cytosol)
   Genes: SZO_RS03810

6. Amylomaltase (maltopentaose) (rxn08128_c0), EC 2.4.1.25, 2.4.1.8, 3.2.1.20
   Maltose + Maltopentaose <=> D-Glucose + Maltohexaose  (cytosol)
   Genes: SZO_RS03810

7. cellobiose glucohydrolase (rxn00222_c0), EC 3.2.1.21, 3.2.1.74
   H2O + CELB => 2 D-Glucose  (cytosol)
   Genes: SZO_RS02545 and SZO_RS03680

Genes: SZO_RS03810, SZO_RS06130, SZO_RS06135, SZO_RS02545, SZO_RS03680, SZO_RS03625